One subsystem of AGORA2 Escherichia coli p0305293 14, a genome-scale metabolic model of Escherichia coli p0305293 14, version 2.01: 3 reactions.

- Cholate + NAD+ ⇌ 3alpha,12alpha-Dihydroxy-7-oxo-5beta-cholanate + H+ + NADH in the cytosol. 7-alpha-hydroxysteroid dehydrogenase, no gene assigned.
- Cholate [periplasm] + NAD+ [cytosol] ⇌ 3alpha,12alpha-Dihydroxy-7-oxo-5beta-cholanate [periplasm] + H+ [cytosol] + NADH [cytosol]. 7-alpha hydroxysteroid dehydrogenase, NAD+ dependent, cholate specific, periplasmatic, no gene assigned.
- chenodeoxycholate [periplasm] + NAD+ [cytosol] ⇌ 7-Dehydrochenodeoxycholate [periplasm] + H+ [cytosol] + NADH [cytosol]. 7-alpha hydroxysteroid dehydrogenase, NAD+ dependent, chenodeoxycholate specific, periplasmatic, no gene assigned.

Subsystem: Bile acid metabolism